A KEGG organism pathway
Organism: Leptidea sinapis (Wood White) (Eukaryotes > Animals > Insects > Lepidoptera) (part 7 of 9)
Projected from a reference pathway through KEGG orthologs, so not all of it need apply to this organism.

Further reactions
* myo-Inositol + CDP-diacylglycerol <=> 1-Phosphatidyl-D-myo-inositol. CDP-diacylglycerol + myo-Inositol <=> CMP + 1-Phosphatidyl-D-myo-inositol (R01802, EC 2.7.8.11). Catalysed by CDP-diacylglycerol--inositol 3-phosphatidyltransferase: Pis (126967325).
* 1-Phosphatidyl-D-myo-inositol <=> 1-Phosphatidyl-1D-myo-inositol 3-phosphate. ATP + 1-Phosphatidyl-D-myo-inositol <=> ADP + 1-Phosphatidyl-1D-myo-inositol 3-phosphate (R03362, EC 2.7.1.137, 2.7.1.154). Catalysed by phosphatidylinositol 3-kinase: Pi3K59F (126965278); phosphatidylinositol-4-phosphate 3-kinase: Pi3K68D (126976951).
* 1-Phosphatidyl-D-myo-inositol <=> 1-Phosphatidyl-1D-myo-inositol 3-phosphate. 1-Phosphatidyl-1D-myo-inositol 3-phosphate + H2O <=> 1-Phosphatidyl-D-myo-inositol + Orthophosphate (R03363, EC 3.1.3.67). Catalysed by phosphatidylinositol-3,4,5-trisphosphate 3-phosphatase and dual-specificity protein phosphatase PTEN: Pten (126973883).
* 1-Phosphatidyl-D-myo-inositol <=> 1-Phosphatidyl-1D-myo-inositol 4-phosphate. 1-Phosphatidyl-1D-myo-inositol 4-phosphate + H2O <=> 1-Phosphatidyl-D-myo-inositol + Orthophosphate (R11680, EC 3.1.3.-). Catalysed by phosphatidylinositol 4-phosphatase: Sac1 (126969895); phosphatidylinositol 4-phosphatase: sp3 (126979692).
* 1-Phosphatidyl-1D-myo-inositol 4-phosphate <=> 1-Phosphatidyl-D-myo-inositol 4,5-bisphosphate. 1-Phosphatidyl-D-myo-inositol 4,5-bisphosphate + H2O <=> 1-Phosphatidyl-1D-myo-inositol 4-phosphate + Orthophosphate (R04404, EC 3.1.3.36). Catalysed by inositol polyphosphate 5-phosphatase INPP5B/F: Ocrl (126979703); inositol polyphosphate 5-phosphatase INPP5E: INPP5E (126970943); synaptojanin: Synj (126971556).
* 1-Phosphatidyl-1D-myo-inositol 4-phosphate <=> 1-Phosphatidyl-1D-myo-inositol 3,4-bisphosphate. ATP + 1-Phosphatidyl-1D-myo-inositol 4-phosphate <=> ADP + 1-Phosphatidyl-1D-myo-inositol 3,4-bisphosphate (R05795, EC 2.7.1.154). Catalysed by phosphatidylinositol-4-phosphate 3-kinase: Pi3K68D.
* (GlcN)1 (Ino(acyl)-P)1 (Man)3 (EtN)1 (P)1 <=> (GlcN)1 (Ino(acyl)-P)1 (Man)4 (EtN)1 (P)1. Dolichyl phosphate D-mannose + G00149 <=> Dolichyl phosphate + G00140 (R07129, EC 2.4.1.-). Catalysed by GPI mannosyltransferase 4: PIG-Z (126968856).
* (GlcN)1 (Ino(acyl)-P)1 (Man)4 (EtN)1 (P)1 <=> (GlcN)1 (Ino(acyl)-P)1 (Man)4 (EtN)2 (P)2. Phosphatidylethanolamine + G00140 <=> 1,2-Diacyl-sn-glycerol + G00141 (R05923, EC 2.7.-.-). Catalysed by GPI ethanolamine phosphate transferase 2/3 subunit F: PIG-F; GPI ethanolamine phosphate transferase 3 subunit O: PIG-O.
* (GlcN)1 (Ino(acyl)-P)1 (Man)4 (EtN)2 (P)2 <=> (GlcN)1 (Ino(acyl)-P)1 (Man)4 (EtN)3 (P)3. Phosphatidylethanolamine + G00141 <=> 1,2-Diacyl-sn-glycerol + G00151 (R05924, EC 2.7.-.-). Catalysed by GPI ethanolamine phosphate transferase 2/3 subunit F: PIG-F; ethanolamine phosphate transferase 2 subunit G: PIG-G.
* 2-Polyprenyl-6-methoxyphenol <=> 2-Polyprenyl-6-methoxy-1,4-benzoquinone. 2-Polyprenyl-6-methoxyphenol + Oxygen <=> 2-Polyprenyl-6-methoxy-1,4-benzoquinone + H2O (R08773, EC 1.14.13.-). Catalysed by 4-hydroxy-3-polyprenylbenzoate 5-hydroxylase / 2-methoxy-6-polyprenylphenol 4-hydroxylase: Coq6.
* 2-Polyprenyl-6-methoxy-1,4-benzoquinone <=> 2-Polyprenyl-3-methyl-6-methoxy-1,4-benzoquinone. 2-Polyprenyl-6-methoxy-1,4-benzoquinone + S-Adenosyl-L-methionine <=> 2-Polyprenyl-3-methyl-6-methoxy-1,4-benzoquinone + S-Adenosyl-L-homocysteine (R08774). Catalysed by 2-methoxy-6-polyprenyl-1,4-benzoquinol methylase: Coq5.
* 2-Polyprenyl-3-methyl-6-methoxy-1,4-benzoquinone <=> 2-Polyprenyl-3-methyl-5-hydroxy-6-methoxy-1,4-benzoquinone. 2-Polyprenyl-3-methyl-6-methoxy-1,4-benzoquinone + Reduced acceptor + Oxygen <=> 2-Polyprenyl-3-methyl-5-hydroxy-6-methoxy-1,4-benzoquinone + Acceptor + H2O (R08775, EC 1.14.13.-). Catalysed by 3-demethoxyubiquinol 3-hydroxylase: Coq7.
* L-Homocysteine <=> L-Methionine. S-Methyl-L-methionine + L-Homocysteine <=> 2 L-Methionine (R11063, EC 2.1.1.10). Catalysed by homocysteine S-methyltransferase: 126972835, 126977992.
* Sucrose <=> D-Glucose + D-Fructose. Sucrose + H2O <=> D-Fructose + D-Glucose (R00801, EC 3.2.1.20, 3.2.1.26). Catalysed by alpha-glucosidase: 126969222, 126969223, 126969224, 126974567, 126977056, 126979894; beta-fructofuranosidase: 126964523, 126977015; lysosomal alpha-glucosidase: 126973143, 126976578.
* alpha,alpha-Trehalose <=> D-Glucose. alpha,alpha-Trehalose + H2O <=> 2 D-Glucose (R00010, EC 3.2.1.28). Catalysed by alpha,alpha-trehalase: 126969477, 126969480, Treh-2 (126980003).
* UDP-glucose <=> alpha,alpha'-Trehalose 6-phosphate. UDP-glucose + alpha-D-Glucose 6-phosphate <=> UDP + alpha,alpha'-Trehalose 6-phosphate (R02737, EC 2.4.1.15). Catalysed by trehalose 6-phosphate synthase/phosphatase: Tps1 (126971767).
* alpha,alpha'-Trehalose 6-phosphate <=> alpha,alpha-Trehalose. alpha,alpha'-Trehalose 6-phosphate + H2O <=> alpha,alpha-Trehalose + Orthophosphate (R02778, EC 3.1.3.12). Catalysed by trehalose 6-phosphate synthase/phosphatase: Tps1.
* UDP-glucuronate <=> D-Glucuronate. UDP-glucuronate + H2O <=> UDP + D-Glucuronate (R08615, EC 2.4.1.17). Catalysed by glucuronosyltransferase: 126966267, UGT47A1, 126967982, 126967986, 126967988, 126968127, Ugt2, 126973320, 126973390, 126973391, 126973408, 126973565, 126973881, UGT44A1, 126974091, 126974092, UGT42A1, 126974094, 126975449, 126975612, 126975618, 126976366, 126976367, 126977393, 126977394, 126977837, 126978685, 126978692, 126978699, 126978705, 126978711, 126978725, 126978739, 126978749, 126978782, 126978791, 126978799, 126978830, 126978916, 126979013, 126979349, 126979350.
* D-Glucuronolactone <=> D-Glucarate. D-Glucuronolactone + NAD+ + 2 H2O <=> D-Glucarate + NADH + H+ (R02957, EC 1.2.1.3). Catalysed by aldehyde dehydrogenase (NAD+): 126965518, Aldh; aldehyde dehydrogenase family 7 member A1: Aldh7A1.
* L-Arabitol <=> L-Arabinose. L-Arabitol + NAD+ <=> L-Arabinose + NADH + H+ (R01758, EC 1.1.1.21). Catalysed by aldehyde reductase: 126973330, 126973364.
* L-Arabitol <=> L-Arabinose. L-Arabitol + NADP+ <=> L-Arabinose + NADPH + H+ (R01759, EC 1.1.1.21). Catalysed by aldehyde reductase: 126973330, 126973364.
* (GlcNAc)3 (Man)3 (Asn)1 <=> (GlcNAc)3 (LFuc)1 (Man)3 (Asn)1. GDP-L-fucose + G00014 <=> GDP + G10770 (R09319, EC 2.4.1.68). Catalysed by glycoprotein 6-alpha-L-fucosyltransferase: FucT6.
* (Gal)1 (GlcNAc)3 (LFuc)1 (Man)3 (Asn)1 <=> (Gal)1 (GlcNAc)2 (LFuc)1 (Man)3 (Asn)1. G13057 + H2O <=> N-Acetyl-D-glucosamine + G13058 (R09323, EC 3.2.1.52). Catalysed by hexosaminidase: 126978258, 126979323.
* (Gal)1 (GlcNAc)2 (LFuc)1 (Man)3 (Asn)1 <=> (Gal)1 (GlcNAc)2 (LFuc)2 (Man)3 (Asn)1. GDP-L-fucose + G13058 <=> GDP + G13059 (R09324, EC 2.4.1.-). Catalysed by alpha-1,3-fucosyltransferase: 126965303, 126968012, 126968013, 126978062, 126978147, 126978633.
* (GlcNAc)3 (LFuc)1 (Man)3 (Asn)1 <=> (GlcNAc)3 (LFuc)2 (Man)3. GDP-L-fucose + G10770 <=> GDP + G05477 (R11318, EC 2.4.1.214). Catalysed by glycoprotein 3-alpha-L-fucosyltransferase: FucTA (126976129).
* (GlcNAc)3 (LFuc)2 (Man)3 <=> (GlcNAc)2 (LFuc)2 (Man)3 (Asn)1. G05477 + H2O <=> G10920 + N-Acetyl-D-glucosamine (R11317, EC 3.2.1.52). Catalysed by beta-hexosaminidase Fdl: 126973004, FDL (126977939), 126977943.
* (GlcNAc)4 (Man)3 (Xyl)1 (Asn)1 <=> (GlcNAc)4 (LFuc)1 (Man)3 (Xyl)1 (Asn)1. GDP-L-fucose + G00179 <=> GDP + G13056 (R09318, EC 2.4.1.214). Catalysed by glycoprotein 3-alpha-L-fucosyltransferase: FucTA.
* Indole-3-acetaldehyde <=> Indole-3-acetate. Indole-3-acetaldehyde + NAD+ + H2O <=> Indole-3-acetate + NADH + H+ (R02678, EC 1.2.1.3). Catalysed by aldehyde dehydrogenase (NAD+): 126965518, Aldh; aldehyde dehydrogenase family 7 member A1: Aldh7A1.
* 3,4-Dihydroxyphenylacetaldehyde <=> 3,4-Dihydroxyphenylacetate. 3,4-Dihydroxyphenylacetaldehyde + NAD+ + H2O <=> 3,4-Dihydroxyphenylacetate + NADH + H+ (R03300, EC 1.2.1.5). Catalysed by aldehyde dehydrogenase (NAD(P)+): Aldh-III.
* 3,4-Dihydroxyphenylacetaldehyde <=> 3,4-Dihydroxyphenylacetate. 3,4-Dihydroxyphenylacetaldehyde + NADP+ + H2O <=> 3,4-Dihydroxyphenylacetate + NADPH + H+ (R03302, EC 1.2.1.5). Catalysed by aldehyde dehydrogenase (NAD(P)+): Aldh-III.
* Formylanthranilate <=> Anthranilate. Formylanthranilate + H2O <=> Formate + Anthranilate (R00988, EC 3.5.1.9). Catalysed by arylformamidase: 126965720.
* L-Kynurenine <=> 4-(2-Aminophenyl)-2,4-dioxobutanoate. L-Kynurenine + 2-Oxoglutarate <=> 4-(2-Aminophenyl)-2,4-dioxobutanoate + L-Glutamate (R01956, EC 2.6.1.7). Catalysed by kynurenine---oxoglutarate transaminase / cysteine-S-conjugate beta-lyase / glutamine---phenylpyruvate transaminase: Kyat; kynurenine/2-aminoadipate aminotransferase: 126969239.
* 3-Hydroxyanthranilate <=> Cinnavalininate. 2 3-Hydroxyanthranilate + 4 Oxygen <=> Cinnavalininate + 2 Superoxide + 2 Hydrogen peroxide + 2 H+ (R02670, EC 1.11.1.6). Catalysed by catalase: 126973105, 126975676, 126975677, Cat.
* Nicotinate D-ribonucleotide <=> Nicotinate. Nicotinate D-ribonucleotide + Diphosphate + ADP + Orthophosphate <=> Nicotinate + 5-Phospho-alpha-D-ribose 1-diphosphate + ATP + H2O + H+ (R01724, EC 6.3.4.21). Catalysed by nicotinate phosphoribosyltransferase: Naprt (126976777).
* Nicotinate D-ribonucleotide <=> Nicotinate D-ribonucleoside. Nicotinate D-ribonucleotide + H2O <=> Nicotinate D-ribonucleoside + Orthophosphate (R03346, EC 3.1.3.5). Catalysed by 5'-nucleotidase: 126970982, Nt5b.
* Nicotinate D-ribonucleoside <=> Nicotinate. Nicotinate D-ribonucleoside + Orthophosphate <=> Nicotinate + alpha-D-Ribose 1-phosphate + H+ (R02295, EC 2.4.2.1). Catalysed by purine-nucleoside phosphorylase: 126970172.
* Nicotinate D-ribonucleotide <=> Nicotinate D-ribonucleoside. Nicotinate D-ribonucleotide + ADP <=> Nicotinate D-ribonucleoside + ATP (R03347, EC 2.7.1.173). Catalysed by nicotinamide/nicotinate riboside kinase: 126973025.
* NAD+ <=> Nicotinamide. NAD+ + H2O <=> Nicotinamide + ADP-ribose (R00102, EC 3.2.2.6). Catalysed by NAD(+) hydrolase SARM1: Sarm (126976462), 126976463.
* NAD+ <=> NADP+. ATP + NAD+ <=> ADP + NADP+ (R00104, EC 2.7.1.23). Catalysed by NAD+ kinase: 126965974, Nadk2 (126971404).
* NAD+ <=> Nicotinamide. NAD+ + Histone N6-acetyl-L-lysine + H2O <=> Nicotinamide + Histone-L-lysine + O-Acetyl-ADP-ribose + H+ (R10633, EC 2.3.1.286). Catalysed by NAD-dependent protein deacetylase sirtuin 2: Sirt2 (126966163); NAD-dependent protein deacetylase/lipoamidase sirtuin 4: Sirt4 (126974214); NAD-dependent protein deacetylase sirtuin 5: 126967223; NAD-dependent protein deacetylase sirtuin 6: Sirt6 (126968823); NAD-dependent protein deacetylase sirtuin 7: Sirt7 (126969622).
* NAD+ <=> Nicotinamide. NAD+ + Protein N6-acetyl-L-lysine + H2O <=> Nicotinamide + Protein lysine + O-Acetyl-ADP-ribose + H+ (R10634, EC 2.3.1.286). Catalysed by NAD-dependent protein deacetylase sirtuin 2: Sirt2; NAD-dependent protein deacetylase/lipoamidase sirtuin 4: Sirt4; NAD-dependent protein deacetylase sirtuin 5: 126967223; NAD-dependent protein deacetylase sirtuin 6: Sirt6; NAD-dependent protein deacetylase sirtuin 7: Sirt7.
* NAD+ <=> NADP+. NADPH + NAD+ + H+ <=> NADP+ + NADH + H+ (R13176, EC 7.1.1.1). Catalysed by proton-translocating NAD(P)+ transhydrogenase: 126971268.
* dGDP <=> dGTP. dGTP + Pyruvate <=> dGDP + Phosphoenolpyruvate (R01858, EC 2.7.1.40). Catalysed by pyruvate kinase: 126967174, 126967175, 126968919, 126979708.
* dGDP <=> dGMP. ATP + dGMP <=> ADP + dGDP (R02090, EC 2.7.4.8). Catalysed by guanylate kinase: 126966355.
* dCDP <=> dCMP. ATP + dCMP <=> ADP + dCDP (R01665, EC 2.7.4.14). Catalysed by UMP-CMP kinase: Dak1.
* Links Enzyme N6-(lipoyl)lysine + 4-Methyl-2-oxopentanoate and [Dihydrolipoyllysine-residue (2-methylpropanoyl)transferase] S-(3-methylbutanoyl)dihydrolipoyllysine. 4-Methyl-2-oxopentanoate + Enzyme N6-(lipoyl)lysine <=> [Dihydrolipoyllysine-residue (2-methylpropanoyl)transferase] S-(3-methylbutanoyl)dihydrolipoyllysine + CO2 (R01702, EC 1.2.4.4). Catalysed by 2-oxoisovalerate dehydrogenase E1 component subunit alpha: BckdhA; 2-oxoisovalerate dehydrogenase E1 component subunit beta: BckdhB.
* L-Arginine <=> N(omega)-Hydroxyarginine. L-Arginine + Oxygen + NADPH + H+ <=> N(omega)-Hydroxyarginine + NADP+ + H2O (R00558, EC 1.14.13.39). Catalysed by nitric-oxide synthase, brain: NOS1 (126966145), Nos (126966156).
* N(omega)-Hydroxyarginine <=> Nitric oxide. NADPH + 2 N(omega)-Hydroxyarginine + 2 Oxygen + H+ <=> NADP+ + 2 Nitric oxide + 2 L-Citrulline + 2 H2O (R00111, EC 1.14.13.39). Catalysed by nitric-oxide synthase, brain: NOS1, Nos.
* 4-Aminobutanoate <=> Homocarnosine. Homocarnosine + H2O <=> 4-Aminobutanoate + L-Histidine (R01992, EC 3.4.13.18). Catalysed by cytosolic nonspecific dipeptidase: Cndp2.
* D-Arginine <=> 5-Guanidino-2-oxopentanoate. D-Arginine + H2O + Oxygen <=> 5-Guanidino-2-oxopentanoate + Ammonia + Hydrogen peroxide (R02923, EC 1.4.3.3). Catalysed by D-amino-acid oxidase: Daao2.
* L-Citrulline <=> L-Arginine. 2 L-Arginine + 4 Oxygen + 3 NADPH + 3 H+ <=> 2 Nitric oxide + 2 L-Citrulline + 3 NADP+ + 4 H2O (R00557, EC 1.14.13.39). Catalysed by nitric-oxide synthase, brain: NOS1, Nos.
* Pyridoxal phosphate <=> Pyridoxamine phosphate. Pyridoxamine phosphate + H2O + Oxygen <=> Pyridoxal phosphate + Ammonia + Hydrogen peroxide (R00277, EC 1.4.3.5). Catalysed by pyridoxamine 5'-phosphate oxidase: Pnpo.
* Pyridoxamine phosphate <=> Pyridoxamine. ATP + Pyridoxamine <=> ADP + Pyridoxamine phosphate (R02493, EC 2.7.1.35). Catalysed by pyridoxine kinase: Pdxk.
* D-Gluconic acid <=> D-Glucono-1,5-lactone. D-Glucono-1,5-lactone + H2O <=> D-Gluconic acid (R01519, EC 3.1.1.17). Catalysed by gluconolactonase: 126970528, 126970588.
* D-Glucono-1,5-lactone <=> D-Glucose. D-Glucose + Quinone <=> D-Glucono-1,5-lactone + Hydroquinone (R00305, EC 1.1.5.9). Catalysed by glucose 1-dehydrogenase (FAD, quinone): Gld (126968794), 126973990, 126973994.
* O-Phospho-L-serine <=> L-Cysteine. O-Phospho-L-serine + Hydrogen sulfide <=> L-Cysteine + Orthophosphate (R07274, EC 2.5.1.47). Catalysed by cysteine synthase: 126966256, 126966257, 126966258, 126970323.
* Androstenedione <=> 5alpha-Androstane-3,17-dione. 5alpha-Androstane-3,17-dione + NADP+ <=> Androstenedione + NADPH + H+ (R10242, EC 1.3.1.22). Catalysed by 3-oxo-5-alpha-steroid 4-dehydrogenase 3 / polyprenol reductase: 126977023.
* Androsterone <=> Androsterone glucuronide. Androsterone + UDP-glucuronate <=> Androsterone glucuronide + UDP (R02478, EC 2.4.1.17). Catalysed by glucuronosyltransferase: 126966267, UGT47A1, 126967982, 126967986, 126967988, 126968127, Ugt2, 126973320, 126973390, 126973391, 126973408, 126973565, 126973881, UGT44A1, 126974091, 126974092, UGT42A1, 126974094, 126975449, 126975612, 126975618, 126976366, 126976367, 126977393, 126977394, 126977837, 126978685, 126978692, 126978699, 126978705, 126978711, 126978725, 126978739, 126978749, 126978782, 126978791, 126978799, 126978830, 126978916, 126979013, 126979349, 126979350.
* Estrone <=> Estradiol-17beta. Estradiol-17beta + NAD+ <=> Estrone + NADH + H+ (R02352, EC 1.1.1.62). Catalysed by 17beta-estradiol 17-dehydrogenase / very-long-chain 3-oxoacyl-CoA reductase: spidey (126975691); 17beta-estradiol 17-dehydrogenase / 3alpha(17beta)-hydroxysteroid dehydrogenase (NAD+) / 3-oxoacyl-[acyl-carrier protein] reductase alpha subunit: 126964686.
* Estriol <=> 16alpha-Hydroxyestrone. Estriol + NAD+ <=> 16alpha-Hydroxyestrone + NADH + H+ (R04681, EC 1.1.1.62). Catalysed by 17beta-estradiol 17-dehydrogenase / very-long-chain 3-oxoacyl-CoA reductase: spidey; 17beta-estradiol 17-dehydrogenase / 3alpha(17beta)-hydroxysteroid dehydrogenase (NAD+) / 3-oxoacyl-[acyl-carrier protein] reductase alpha subunit: 126964686.
* Estriol <=> 16alpha-Hydroxyestrone. Estriol + NADP+ <=> 16alpha-Hydroxyestrone + NADPH + H+ (R04682, EC 1.1.1.62). Catalysed by 17beta-estradiol 17-dehydrogenase / very-long-chain 3-oxoacyl-CoA reductase: spidey; 17beta-estradiol 17-dehydrogenase / 3alpha(17beta)-hydroxysteroid dehydrogenase (NAD+) / 3-oxoacyl-[acyl-carrier protein] reductase alpha subunit: 126964686.
* Estrone <=> Estradiol-17beta. Estradiol-17beta + NADP+ <=> Estrone + NADPH + H+ (R02353, EC 1.1.1.62). Catalysed by 17beta-estradiol 17-dehydrogenase / very-long-chain 3-oxoacyl-CoA reductase: spidey; 17beta-estradiol 17-dehydrogenase / 3alpha(17beta)-hydroxysteroid dehydrogenase (NAD+) / 3-oxoacyl-[acyl-carrier protein] reductase alpha subunit: 126964686.
* Thymidine <=> dTMP. ATP + Thymidine <=> ADP + dTMP (R01567, EC 2.7.1.145). Catalysed by deoxynucleoside kinase: 126976424, 126979176.
* Thymidine <=> dTMP. dTMP + H2O <=> Thymidine + Orthophosphate (R01569, EC 3.1.3.5, 3.1.3.89). Catalysed by 5'-nucleotidase: 126970982, Nt5b; 5'-deoxynucleotidase: 126966619.
* Biotin <=> Biotinyl-5'-AMP. ATP + Biotin <=> Diphosphate + Biotinyl-5'-AMP (R01074, EC 6.3.4.10, 6.3.4.11, 6.3.4.15, 6.3.4.9). Catalysed by biotin---protein ligase: Hcs (126970506).
* Biotinyl-5'-AMP <=> Holo-[carboxylase]. Biotinyl-5'-AMP + Apo-[carboxylase] <=> AMP + Holo-[carboxylase] (R05145, EC 6.3.4.10, 6.3.4.11, 6.3.4.15, 6.3.4.9). Catalysed by biotin---protein ligase: Hcs.
* HCO3- <=> CO2. HCO3- + H+ <=> CO2 + H2O (R10092, EC 4.2.1.1). Catalysed by carbonic anhydrase: 126967127, 126967128, 126967212, CAH1 (126969361), CAH9 (126975728); carbonic anhydrase: CAHbeta (126965871); carbonic anhydrase: 126974561; carbonic anhydrase 4: 126974312.
* Starch <=> Dextrin. Starch <=> Dextrin + Maltose (R02112, EC 3.2.1.1). Catalysed by alpha-amylase: 126966467, 126966582, 126972170.
* Maltodextrin <=> Maltose. Maltodextrin + H2O <=> Maltose (R11262, EC 3.2.1.1). Catalysed by alpha-amylase: 126966467, 126966582, 126972170.
* Maltose <=> D-Glucose. Maltose + H2O <=> 2 D-Glucose (R00028, EC 3.2.1.20). Catalysed by alpha-glucosidase: 126969222, 126969223, 126969224, 126974567, 126977056, 126979894; lysosomal alpha-glucosidase: 126973143, 126976578.
* S-Adenosyl-L-homocysteine <=> S-Adenosyl-L-methionine. S-Adenosyl-L-methionine + Glycine <=> S-Adenosyl-L-homocysteine + Sarcosine (R00367, EC 2.1.1.20). Catalysed by glycine N-methyltransferase: 126977108.
* 6-Pyruvoyltetrahydropterin <=> 6-Lactoyl-5,6,7,8-tetrahydropterin. 6-Lactoyl-5,6,7,8-tetrahydropterin + NADP+ <=> 6-Pyruvoyltetrahydropterin + NADPH + H+ (R04285, EC 1.1.1.184, 1.1.1.21). Catalysed by aldehyde reductase: 126973330, 126973364; carbonyl reductase 1: 126965793, 126968631, 126968831, 126968989, 126970098, 126970183, 126979796.
* 6-Lactoyl-5,6,7,8-tetrahydropterin <=> Tetrahydrobiopterin. Tetrahydrobiopterin + NADP+ <=> 6-Lactoyl-5,6,7,8-tetrahydropterin + NADPH + H+ (R01813, EC 1.1.1.153). Catalysed by sepiapterin reductase: Sptr.
* Tetrahydrobiopterin <=> Dihydrobiopterin. Dihydrobiopterin + NADH + H+ <=> Tetrahydrobiopterin + NAD+ (R01793, EC 1.5.1.34). Catalysed by dihydropteridine reductase: Dhpr (126978011).
* 7,8-Dihydrobiopterin <=> Sepiapterin. 7,8-Dihydrobiopterin + NADP+ <=> Sepiapterin + NADPH + H+ (R02975, EC 1.1.1.153, 1.1.1.184). Catalysed by sepiapterin reductase: Sptr; carbonyl reductase 1: 126965793, 126968631, 126968831, 126968989, 126970098, 126970183, 126979796.
* Tetrahydrobiopterin <=> Dihydrobiopterin. Dihydrobiopterin + NADPH + H+ <=> Tetrahydrobiopterin + NADP+ (R01794, EC 1.5.1.34). Catalysed by dihydropteridine reductase: Dhpr.
* Tetrahydrobiopterin <=> 4a-Hydroxytetrahydrobiopterin. L-Phenylalanine + Tetrahydrobiopterin + Oxygen <=> L-Tyrosine + 4a-Hydroxytetrahydrobiopterin (R07211, EC 1.14.16.1). Catalysed by phenylalanine-4-hydroxylase: 126978288.
* Tetrahydrobiopterin <=> 4a-Hydroxytetrahydrobiopterin. L-Tyrosine + Tetrahydrobiopterin + Oxygen <=> 3,4-Dihydroxy-L-phenylalanine + 4a-Hydroxytetrahydrobiopterin (R07212, EC 1.14.16.2). Catalysed by tyrosine 3-monooxygenase: ple.
* Tetrahydrobiopterin <=> 4a-Hydroxytetrahydrobiopterin. L-Tryptophan + Tetrahydrobiopterin + Oxygen <=> 5-Hydroxy-L-tryptophan + 4a-Hydroxytetrahydrobiopterin (R07213, EC 1.14.16.4). Catalysed by tryptophan 5-monooxygenase: Trhn.
* Tetrahydrobiopterin <=> 6-(1'-Hydroxy-2'-oxopropyl)-tetrahydropterin. Tetrahydrobiopterin + NADP+ <=> 6-(1'-Hydroxy-2'-oxopropyl)-tetrahydropterin + NADPH + H+ (R11764, EC 1.1.1.21). Catalysed by aldehyde reductase: 126973330, 126973364.
* 6-(1'-Hydroxy-2'-oxopropyl)-tetrahydropterin <=> 6-Pyruvoyltetrahydropterin. 6-(1'-Hydroxy-2'-oxopropyl)-tetrahydropterin + NADP+ <=> 6-Pyruvoyltetrahydropterin + NADPH + H+ (R11763, EC 1.1.1.153). Catalysed by sepiapterin reductase: Sptr.
* Tetrahydrobiopterin <=> 7,8-Dihydrobiopterin. Tetrahydrobiopterin + NADP+ <=> 7,8-Dihydrobiopterin + NADPH + H+ (R11765, EC 1.5.1.3). Catalysed by dihydrofolate reductase: Dhfr, 126978730.
* N-Acetylneuraminate <=> N-Acetyl-D-mannosamine. N-Acetylneuraminate <=> N-Acetyl-D-mannosamine + Pyruvate (R01811, EC 4.1.3.3). Catalysed by N-acetylneuraminate lyase: 126964874, 126967029.
* Very-long-chain acyl-CoA <=> Very-long-chain trans-2,3-dehydroacyl-CoA. Very-long-chain acyl-CoA + NADP+ <=> Very-long-chain trans-2,3-dehydroacyl-CoA + NADPH + H+ (R10828, EC 1.3.1.93). Catalysed by very-long-chain enoyl-CoA reductase: Sc2 (126976830).
* Sphinganine <=> Sphinganine 1-phosphate. ATP + Sphinganine <=> ADP + Sphinganine 1-phosphate (R02976, EC 2.7.1.91). Catalysed by sphingosine kinase: 126966497.
* Sphinganine 1-phosphate <=> Ethanolamine phosphate. Sphinganine 1-phosphate <=> Ethanolamine phosphate + Hexadecanal (R02464, EC 4.1.2.27). Catalysed by sphinganine-1-phosphate aldolase: Sply.
* Ethanolamine phosphate <=> Acetaldehyde. Ethanolamine phosphate + H2O <=> Acetaldehyde + Ammonia + Orthophosphate (R00748, EC 4.2.3.2). Catalysed by ethanolamine-phosphate phospho-lyase: 126967183.
* Sphinganine <=> Dihydroceramide. Dihydroceramide + H2O <=> Fatty acid + Sphinganine (R06518, EC 3.5.1.23). Catalysed by neutral ceramidase: 126967959, CDase.
* Sphinganine <=> Sphinganine 1-phosphate. Sphinganine 1-phosphate + H2O <=> Sphinganine + Orthophosphate (R06520, EC 3.1.3.4). Catalysed by phospholipid phosphatase: 126972092, 126972095, 126972104, 126977994, 126978001, 126978003; sphingosine-1-phosphate phosphatase 1: 126968712.
* Phytosphingosine <=> Phytoceramide. Phytoceramide + H2O <=> Fatty acid + Phytosphingosine (R06528, EC 3.5.1.23). Catalysed by neutral ceramidase: 126967959, CDase.
* N-Acylsphingosine <=> Sphingosine. Acyl-CoA + Sphingosine <=> CoA + N-Acylsphingosine (R01496, EC 2.3.1.291). Catalysed by sphingoid base N-palmitoyltransferase: 126974201, 126974205.
* Sphingosine <=> Sphingosine 1-phosphate. Sphingosine 1-phosphate + H2O <=> Sphingosine + Orthophosphate (R06521, EC 3.1.3.4). Catalysed by phospholipid phosphatase: 126972092, 126972095, 126972104, 126977994, 126978001, 126978003; sphingosine-1-phosphate phosphatase 1: 126968712.
* N-Acylsphingosine <=> Glucosylceramide. Glucosylceramide + H2O <=> D-Glucose + N-Acylsphingosine (R01498, EC 3.2.1.45). Catalysed by glucosylceramidase: 126966747, 126966769, 126966830, 126966844, 126970591; non-lysosomal glucosylceramidase: 126965380.
* N-Acylsphingosine <=> Sphingomyelin. Sphingomyelin + H2O <=> N-Acylsphingosine + Choline phosphate (R02541, EC 3.1.4.12). Catalysed by sphingomyelin phosphodiesterase: 126966388; sphingomyelin phosphodiesterase 2: nSMase (126970462); sphingomyelin phosphodiesterase 4: 126966920.
* N-Acylsphingosine <=> Ceramide 1-phosphate. Ceramide 1-phosphate + H2O <=> N-Acylsphingosine + Orthophosphate (R06522, EC 3.1.3.4). Catalysed by phospholipid phosphatase: 126972092, 126972095, 126972104, 126977994, 126978001, 126978003; sphingosine-1-phosphate phosphatase 1: 126968712.
* N-Acylsphingosine <=> Sphingomyelin. N-Acylsphingosine + Phosphatidylcholine <=> Sphingomyelin + 1,2-Diacyl-sn-glycerol (R08969, EC 2.7.8.27). Catalysed by sphingomyelin synthase / ceramide phosphoethanolamine synthase / phosphatidylethanolamine phospholipase C: 126975834.
* S-(Hydroxymethyl)glutathione <=> S-Formylglutathione. S-(Hydroxymethyl)glutathione + NAD+ <=> S-Formylglutathione + NADH + H+ (R06983, EC 1.1.1.284). Catalysed by S-(hydroxymethyl)glutathione dehydrogenase / alcohol dehydrogenase: Fdh.
* S-Formylglutathione <=> Formate. S-Formylglutathione + H2O <=> Formate + Glutathione (R00527, EC 3.1.2.12). Catalysed by S-formylglutathione hydrolase: 126965725.
* (GlcNAc)2 (Man)5 (Asn)1 <=> (GlcNAc)3 (Man)5 (Asn)1. UDP-N-acetyl-D-glucosamine + G00012 <=> UDP + G00013 (R05983, EC 2.4.1.101). Catalysed by alpha-1,3-mannosyl-glycoprotein beta-1,2-N-acetylglucosaminyltransferase: gly (126971401).
* (GalNAc)2 (GlcA)1 (S)2 <=> DWA-2. G12336 + H2O <=> DWA-2 + N-Acetylgalactosamine 4-sulfate (R07825, EC 3.2.1.35). Catalysed by hyaluronoglucosaminidase: 126973172.
* Molybdoenzyme molybdenum cofactor <=> Thio-molybdenum cofactor. Molybdoenzyme molybdenum cofactor + L-Cysteine + Reduced acceptor + H+ <=> Thio-molybdenum cofactor + L-Alanine + H2O + Acceptor (R11583, EC 2.8.1.9). Catalysed by molybdenum cofactor sulfurtransferase: mal (126964979).
* 3-Methoxy-4-hydroxyphenylacetaldehyde <=> Homovanillate. 3-Methoxy-4-hydroxyphenylacetaldehyde + NAD+ + H2O <=> Homovanillate + NADH + H+ (R04888, EC 1.2.1.5). Catalysed by aldehyde dehydrogenase (NAD(P)+): Aldh-III.
* 3-Methoxy-4-hydroxyphenylacetaldehyde <=> Homovanillate. 3-Methoxy-4-hydroxyphenylacetaldehyde + NADP+ + H2O <=> Homovanillate + NADPH + H+ (R04889, EC 1.2.1.5). Catalysed by aldehyde dehydrogenase (NAD(P)+): Aldh-III.
* gamma-L-Glutamyl-L-cysteine <=> 5-Oxoproline + L-Cysteine (R02743, EC 4.3.2.9). Catalysed by gamma-glutamylcyclotransferase: 126966617, 126966620.
* 5-Oxoproline <=> L-Glutamate. ATP + 5-Oxoproline + 2 H2O <=> ADP + Orthophosphate + L-Glutamate (R00251, EC 3.5.2.9). Catalysed by 5-oxoprolinase (ATP-hydrolysing): 126969874.
* Propanoate <=> Propanoyl-CoA. ATP + Propanoate + CoA <=> AMP + Diphosphate + Propanoyl-CoA (R00925, EC 6.2.1.1, 6.2.1.17). Catalysed by acetyl-CoA synthetase: AcCoAS; propionyl-CoA synthetase: 126976999.
* D-Tagatose 6-phosphate <=> D-Tagatose 1,6-bisphosphate. D-Tagatose 6-phosphate + ATP <=> D-Tagatose 1,6-bisphosphate + ADP (R03236, EC 2.7.1.11). Catalysed by 6-phosphofructokinase 1: Pfk.
* D-Tagatose 6-phosphate <=> D-Tagatose 1,6-bisphosphate. CTP + D-Tagatose 6-phosphate <=> CDP + D-Tagatose 1,6-bisphosphate (R03237, EC 2.7.1.11). Catalysed by 6-phosphofructokinase 1: Pfk.
* D-Tagatose 6-phosphate <=> D-Tagatose 1,6-bisphosphate. UTP + D-Tagatose 6-phosphate <=> UDP + D-Tagatose 1,6-bisphosphate (R03238, EC 2.7.1.11). Catalysed by 6-phosphofructokinase 1: Pfk.
* D-Tagatose 6-phosphate <=> D-Tagatose 1,6-bisphosphate. ITP + D-Tagatose 6-phosphate <=> IDP + D-Tagatose 1,6-bisphosphate (R03239, EC 2.7.1.11). Catalysed by 6-phosphofructokinase 1: Pfk.
* D-myo-Inositol 1,4,5-trisphosphate <=> 1D-myo-Inositol 1,4-bisphosphate. D-myo-Inositol 1,4,5-trisphosphate + H2O <=> 1D-myo-Inositol 1,4-bisphosphate + Orthophosphate (R03394, EC 3.1.3.56). Catalysed by inositol polyphosphate 5-phosphatase INPP5A: 5PtaseI; inositol polyphosphate 5-phosphatase INPP5J/K: 126966587.
* 1D-myo-Inositol 1,4-bisphosphate <=> myo-Inositol 4-phosphate. 1D-myo-Inositol 1,4-bisphosphate + H2O <=> myo-Inositol 4-phosphate + Orthophosphate (R03393, EC 3.1.3.57). Catalysed by inositol polyphosphate 1-phosphatase: Ipp.
* myo-Inositol 4-phosphate <=> myo-Inositol. myo-Inositol 4-phosphate + H2O <=> myo-Inositol + Orthophosphate (R01186, EC 3.1.3.25). Catalysed by myo-inositol-1(or 4)-monophosphatase: 126969647.
* D-myo-Inositol 1,4,5-trisphosphate <=> 1D-myo-Inositol 1,3,4,5-tetrakisphosphate. 1D-myo-Inositol 1,3,4,5-tetrakisphosphate + H2O <=> D-myo-Inositol 1,4,5-trisphosphate + Orthophosphate (R03434, EC 3.1.3.62). Catalysed by multiple inositol-polyphosphate phosphatase / 2,3-bisphosphoglycerate 3-phosphatase: 126967450, 126968189, 126968475, 126972813, 126972814, 126978612.
* 1D-myo-Inositol 1,3,4,5-tetrakisphosphate <=> 1D-myo-Inositol 1,3,4-trisphosphate. ATP + 1D-myo-Inositol 1,3,4-trisphosphate <=> ADP + 1D-myo-Inositol 1,3,4,5-tetrakisphosphate (R03428, EC 2.7.1.159). Catalysed by inositol-1,3,4-trisphosphate 5/6-kinase / inositol-tetrakisphosphate 1-kinase: 126968074.
* D-myo-Inositol 1,4,5-trisphosphate <=> 1D-myo-Inositol 1,4,5,6-tetrakisphosphate. ATP + D-myo-Inositol 1,4,5-trisphosphate <=> ADP + 1D-myo-Inositol 1,4,5,6-tetrakisphosphate (R05800, EC 2.7.1.151). Catalysed by inositol-polyphosphate multikinase: Ipk2.
* 1D-myo-Inositol 1,4,5,6-tetrakisphosphate <=> 1D-myo-Inositol 1,3,4,5,6-pentakisphosphate. ATP + 1D-myo-Inositol 1,4,5,6-tetrakisphosphate <=> ADP + 1D-myo-Inositol 1,3,4,5,6-pentakisphosphate (R05801, EC 2.7.1.151). Catalysed by inositol-polyphosphate multikinase: Ipk2.
* 4-Aminobutyraldehyde <=> 4-Aminobutanoate. 4-Aminobutyraldehyde + NADP+ + H2O <=> 4-Aminobutanoate + NADPH + H+ (R01986, EC 1.2.1.3). Catalysed by aldehyde dehydrogenase (NAD+): 126965518, Aldh; aldehyde dehydrogenase family 7 member A1: Aldh7A1.
* 4-Aminobutyraldehyde <=> 4-Aminobutanoate. 4-Aminobutyraldehyde + NAD+ + H2O <=> 4-Aminobutanoate + NADH + H+ (R02549, EC 1.2.1.3). Catalysed by aldehyde dehydrogenase (NAD+): 126965518, Aldh; aldehyde dehydrogenase family 7 member A1: Aldh7A1.
* Putrescine <=> N-Acetylputrescine. Acetyl-CoA + Putrescine <=> CoA + N-Acetylputrescine (R01154, EC 2.3.1.57). Catalysed by diamine N-acetyltransferase: 126979480.
* Spermidine <=> Spermine. S-Adenosylmethioninamine + Spermidine <=> 5'-Methylthioadenosine + Spermine (R02869, EC 2.5.1.22). Catalysed by spermine synthase: Sms (126972998).
* 5-Hydroxy-N-formylkynurenine <=> 5-Hydroxykynurenine. 5-Hydroxy-N-formylkynurenine + H2O <=> 5-Hydroxykynurenine + Formate (R04911, EC 3.5.1.9). Catalysed by arylformamidase: 126965720.
* 3-Methoxy-4-hydroxyphenylglycolaldehyde <=> 3-Methoxy-4-hydroxymandelate. 3-Methoxy-4-hydroxyphenylglycolaldehyde + NAD+ + H2O <=> 3-Methoxy-4-hydroxymandelate + NADH + H+ (R04891, EC 1.2.1.5). Catalysed by aldehyde dehydrogenase (NAD(P)+): Aldh-III.
* 3-Methoxy-4-hydroxyphenylglycolaldehyde <=> 3-Methoxy-4-hydroxymandelate. 3-Methoxy-4-hydroxyphenylglycolaldehyde + NADP+ + H2O <=> 3-Methoxy-4-hydroxymandelate + NADPH + H+ (R04892, EC 1.2.1.5). Catalysed by aldehyde dehydrogenase (NAD(P)+): Aldh-III.
* 3,4-Dihydroxymandelaldehyde <=> 3,4-Dihydroxyphenylethyleneglycol. 3,4-Dihydroxyphenylethyleneglycol + NAD+ <=> 3,4-Dihydroxymandelaldehyde + NADH + H+ (R04880, EC 1.1.1.1). Catalysed by S-(hydroxymethyl)glutathione dehydrogenase / alcohol dehydrogenase: Fdh.
* 3,4-Dihydroxymandelaldehyde <=> 3,4-Dihydroxymandelate. 3,4-Dihydroxymandelaldehyde + NAD+ + H2O <=> 3,4-Dihydroxymandelate + NADH + H+ (R04882, EC 1.2.1.5). Catalysed by aldehyde dehydrogenase (NAD(P)+): Aldh-III.
* 3,4-Dihydroxymandelaldehyde <=> 3,4-Dihydroxymandelate. 3,4-Dihydroxymandelaldehyde + NADP+ + H2O <=> 3,4-Dihydroxymandelate + NADPH + H+ (R04883, EC 1.2.1.5). Catalysed by aldehyde dehydrogenase (NAD(P)+): Aldh-III.

The pathway described above: Metabolic pathways - Leptidea sinapis (Wood White)
KEGG pathway lsin01100
